ecModel (SysBioChalmers/EnzymeConstrained_humanModels): Transport, extracellular (part 2 of 8)
Organism: Homo sapiens
2017 reactions and 152 genes.

reaction | equation | compartment | EC | gene rule | PMID
(arm) | adrenic acid -> pmet_HMR_0412 | extracellular | - | FABP3 or SLC27A1 or CD36 or SLC27A3 or FABP1 or FABP5 or SLC27A4 or FABP4 | -
(No1) | 4.6296e-05 prot_P05413 [extracellular] + pmet_HMR_0412 [extracellular] -> adrenic acid [cytosol] | several | - | FABP3 | -
HMR 0415 | adrenic acid [cytosol] + ATP [cytosol] + H2O [cytosol] -> ADP [cytosol] + adrenic acid [extracellular] + Pi [cytosol] | several | - | ABCA1 | -
(arm) | adrenic acid + Na+ -> pmet_HMR_8944 | extracellular | - | SLC27A1 or SLC27A3 or SLC27A4 | -
(No1) | 4.6296e-05 prot_Q6PCB7 [extracellular] + pmet_HMR_8944 [extracellular] -> adrenic acid [cytosol] + Na+ [cytosol] | several | - | SLC27A1 | -
(No2) | 4.6296e-05 prot_Q5K4L6 [extracellular] + pmet_HMR_8944 [extracellular] -> adrenic acid [cytosol] + Na+ [cytosol] | several | - | SLC27A3 | -
(No3) | 4.6296e-05 prot_Q6P1M0 [extracellular] + pmet_HMR_8944 [extracellular] -> adrenic acid [cytosol] + Na+ [cytosol] | several | - | SLC27A4 | -
(No2) | 4.6296e-05 prot_Q6PCB7 [extracellular] + pmet_HMR_0412 [extracellular] -> adrenic acid [cytosol] | several | - | SLC27A1 | -
(No3) | 4.6296e-05 prot_P16671 [extracellular] + pmet_HMR_0412 [extracellular] -> adrenic acid [cytosol] | several | - | CD36 | -
(No4) | 4.6296e-05 prot_Q5K4L6 [extracellular] + pmet_HMR_0412 [extracellular] -> adrenic acid [cytosol] | several | - | SLC27A3 | -
(No5) | 4.6296e-05 prot_P07148 [extracellular] + pmet_HMR_0412 [extracellular] -> adrenic acid [cytosol] | several | - | FABP1 | -
(No6) | 4.6296e-05 prot_Q01469 [extracellular] + pmet_HMR_0412 [extracellular] -> adrenic acid [cytosol] | several | - | FABP5 | -
(No7) | 4.6296e-05 prot_Q6P1M0 [extracellular] + pmet_HMR_0412 [extracellular] -> adrenic acid [cytosol] | several | - | SLC27A4 | -
(No8) | 4.6296e-05 prot_P15090 [extracellular] + pmet_HMR_0412 [extracellular] -> adrenic acid [cytosol] | several | - | FABP4 | -
(arm) | arachidonate -> pmet_HMR_0408 | extracellular | - | FABP3 or SLC27A1 or CD36 or SLC27A3 or FABP1 or FABP5 or SLC27A4 or FABP4 | -
(No1) | 4.6296e-05 prot_P05413 [extracellular] + pmet_HMR_0408 [extracellular] -> arachidonate [cytosol] | several | - | FABP3 | -
HMR_0411 | arachidonate [cytosol] + ATP [cytosol] + H2O [cytosol] -> ADP [cytosol] + arachidonate [extracellular] + Pi [cytosol] | several | - | ABCA1 | -
(arm) | arachidonate + Na+ -> pmet_HMR_8943 | extracellular | - | SLC27A1 or SLC27A3 or SLC27A4 | -
(No1) | 4.6296e-05 prot_Q6PCB7 [extracellular] + pmet_HMR_8943 [extracellular] -> arachidonate [cytosol] + Na+ [cytosol] | several | - | SLC27A1 | -
(No2) | 4.6296e-05 prot_Q5K4L6 [extracellular] + pmet_HMR_8943 [extracellular] -> arachidonate [cytosol] + Na+ [cytosol] | several | - | SLC27A3 | -
(No3) | 4.6296e-05 prot_Q6P1M0 [extracellular] + pmet_HMR_8943 [extracellular] -> arachidonate [cytosol] + Na+ [cytosol] | several | - | SLC27A4 | -
(No2) | 4.6296e-05 prot_Q6PCB7 [extracellular] + pmet_HMR_0408 [extracellular] -> arachidonate [cytosol] | several | - | SLC27A1 | -
(No3) | 4.6296e-05 prot_P16671 [extracellular] + pmet_HMR_0408 [extracellular] -> arachidonate [cytosol] | several | - | CD36 | -
(No4) | 4.6296e-05 prot_Q5K4L6 [extracellular] + pmet_HMR_0408 [extracellular] -> arachidonate [cytosol] | several | - | SLC27A3 | -
(No5) | 4.6296e-05 prot_P07148 [extracellular] + pmet_HMR_0408 [extracellular] -> arachidonate [cytosol] | several | - | FABP1 | -
(No6) | 4.6296e-05 prot_Q01469 [extracellular] + pmet_HMR_0408 [extracellular] -> arachidonate [cytosol] | several | - | FABP5 | -
(No7) | 4.6296e-05 prot_Q6P1M0 [extracellular] + pmet_HMR_0408 [extracellular] -> arachidonate [cytosol] | several | - | SLC27A4 | -
(No8) | 4.6296e-05 prot_P15090 [extracellular] + pmet_HMR_0408 [extracellular] -> arachidonate [cytosol] | several | - | FABP4 | -
(arm) | behenic acid -> pmet_HMR_0312 | extracellular | - | FABP3 or SLC27A1 or CD36 or SLC27A3 or FABP1 or FABP5 or SLC27A4 or FABP4 | -
(No1) | 4.6296e-05 prot_P05413 [extracellular] + pmet_HMR_0312 [extracellular] -> behenic acid [cytosol] | several | - | FABP3 | -
HMR 0317 | ATP [cytosol] + behenic acid [cytosol] + H2O [cytosol] -> ADP [cytosol] + behenic acid [extracellular] + Pi [cytosol] | several | - | ABCA1 | -
(No2) | 4.6296e-05 prot_Q6PCB7 [extracellular] + pmet_HMR_0312 [extracellular] -> behenic acid [cytosol] | several | - | SLC27A1 | -
(No3) | 4.6296e-05 prot_P16671 [extracellular] + pmet_HMR_0312 [extracellular] -> behenic acid [cytosol] | several | - | CD36 | -
(No4) | 4.6296e-05 prot_Q5K4L6 [extracellular] + pmet_HMR_0312 [extracellular] -> behenic acid [cytosol] | several | - | SLC27A3 | -
(No5) | 4.6296e-05 prot_P07148 [extracellular] + pmet_HMR_0312 [extracellular] -> behenic acid [cytosol] | several | - | FABP1 | -
(No6) | 4.6296e-05 prot_Q01469 [extracellular] + pmet_HMR_0312 [extracellular] -> behenic acid [cytosol] | several | - | FABP5 | -
(No7) | 4.6296e-05 prot_Q6P1M0 [extracellular] + pmet_HMR_0312 [extracellular] -> behenic acid [cytosol] | several | - | SLC27A4 | -
(No8) | 4.6296e-05 prot_P15090 [extracellular] + pmet_HMR_0312 [extracellular] -> behenic acid [cytosol] | several | - | FABP4 | -
(arm) | cerotic acid -> pmet_HMR_0340 | extracellular | - | FABP3 or SLC27A1 or CD36 or SLC27A3 or FABP1 or FABP5 or SLC27A4 or FABP4 | -
(No1) | 4.6296e-05 prot_P05413 [extracellular] + pmet_HMR_0340 [extracellular] -> cerotic acid [cytosol] | several | - | FABP3 | -
HMR 0343 | ATP [cytosol] + cerotic acid [cytosol] + H2O [cytosol] -> ADP [cytosol] + cerotic acid [extracellular] + Pi [cytosol] | several | - | ABCA1 | -
(No2) | 4.6296e-05 prot_Q6PCB7 [extracellular] + pmet_HMR_0340 [extracellular] -> cerotic acid [cytosol] | several | - | SLC27A1 | -
(No3) | 4.6296e-05 prot_P16671 [extracellular] + pmet_HMR_0340 [extracellular] -> cerotic acid [cytosol] | several | - | CD36 | -
(No4) | 4.6296e-05 prot_Q5K4L6 [extracellular] + pmet_HMR_0340 [extracellular] -> cerotic acid [cytosol] | several | - | SLC27A3 | -
(No5) | 4.6296e-05 prot_P07148 [extracellular] + pmet_HMR_0340 [extracellular] -> cerotic acid [cytosol] | several | - | FABP1 | -
(No6) | 4.6296e-05 prot_Q01469 [extracellular] + pmet_HMR_0340 [extracellular] -> cerotic acid [cytosol] | several | - | FABP5 | -
(No7) | 4.6296e-05 prot_Q6P1M0 [extracellular] + pmet_HMR_0340 [extracellular] -> cerotic acid [cytosol] | several | - | SLC27A4 | -
(No8) | 4.6296e-05 prot_P15090 [extracellular] + pmet_HMR_0340 [extracellular] -> cerotic acid [cytosol] | several | - | FABP4 | -
(arm) | cis-cetoleic acid -> pmet_HMR_0322 | extracellular | - | FABP3 or SLC27A1 or CD36 or SLC27A3 or FABP1 or FABP5 or SLC27A4 or FABP4 | -
(No1) | 4.6296e-05 prot_P05413 [extracellular] + pmet_HMR_0322 [extracellular] -> cis-cetoleic acid [cytosol] | several | - | FABP3 | -
HMR 0325 | ATP [cytosol] + cis-cetoleic acid [cytosol] + H2O [cytosol] -> ADP [cytosol] + cis-cetoleic acid [extracellular] + Pi [cytosol] | several | - | ABCA1 | -
(No2) | 4.6296e-05 prot_Q6PCB7 [extracellular] + pmet_HMR_0322 [extracellular] -> cis-cetoleic acid [cytosol] | several | - | SLC27A1 | -
(No3) | 4.6296e-05 prot_P16671 [extracellular] + pmet_HMR_0322 [extracellular] -> cis-cetoleic acid [cytosol] | several | - | CD36 | -
(No4) | 4.6296e-05 prot_Q5K4L6 [extracellular] + pmet_HMR_0322 [extracellular] -> cis-cetoleic acid [cytosol] | several | - | SLC27A3 | -
(No5) | 4.6296e-05 prot_P07148 [extracellular] + pmet_HMR_0322 [extracellular] -> cis-cetoleic acid [cytosol] | several | - | FABP1 | -
(No6) | 4.6296e-05 prot_Q01469 [extracellular] + pmet_HMR_0322 [extracellular] -> cis-cetoleic acid [cytosol] | several | - | FABP5 | -
(No7) | 4.6296e-05 prot_Q6P1M0 [extracellular] + pmet_HMR_0322 [extracellular] -> cis-cetoleic acid [cytosol] | several | - | SLC27A4 | -
(No8) | 4.6296e-05 prot_P15090 [extracellular] + pmet_HMR_0322 [extracellular] -> cis-cetoleic acid [cytosol] | several | - | FABP4 | -
(arm) | cis-erucic acid -> pmet_HMR_0318 | extracellular | - | FABP3 or SLC27A1 or CD36 or SLC27A3 or FABP1 or FABP5 or SLC27A4 or FABP4 | -
(No1) | 4.6296e-05 prot_P05413 [extracellular] + pmet_HMR_0318 [extracellular] -> cis-erucic acid [cytosol] | several | - | FABP3 | -
HMR 0321 | ATP [cytosol] + cis-erucic acid [cytosol] + H2O [cytosol] -> ADP [cytosol] + cis-erucic acid [extracellular] + Pi [cytosol] | several | - | ABCA1 | -
(No2) | 4.6296e-05 prot_Q6PCB7 [extracellular] + pmet_HMR_0318 [extracellular] -> cis-erucic acid [cytosol] | several | - | SLC27A1 | -
(No3) | 4.6296e-05 prot_P16671 [extracellular] + pmet_HMR_0318 [extracellular] -> cis-erucic acid [cytosol] | several | - | CD36 | -
(No4) | 4.6296e-05 prot_Q5K4L6 [extracellular] + pmet_HMR_0318 [extracellular] -> cis-erucic acid [cytosol] | several | - | SLC27A3 | -
(No5) | 4.6296e-05 prot_P07148 [extracellular] + pmet_HMR_0318 [extracellular] -> cis-erucic acid [cytosol] | several | - | FABP1 | -
(No6) | 4.6296e-05 prot_Q01469 [extracellular] + pmet_HMR_0318 [extracellular] -> cis-erucic acid [cytosol] | several | - | FABP5 | -
(No7) | 4.6296e-05 prot_Q6P1M0 [extracellular] + pmet_HMR_0318 [extracellular] -> cis-erucic acid [cytosol] | several | - | SLC27A4 | -
(No8) | 4.6296e-05 prot_P15090 [extracellular] + pmet_HMR_0318 [extracellular] -> cis-erucic acid [cytosol] | several | - | FABP4 | -
(arm) | cis-gondoic acid -> pmet_HMR_0292 | extracellular | - | FABP3 or SLC27A1 or CD36 or SLC27A3 or FABP1 or FABP5 or SLC27A4 or FABP4 | -
(No1) | 4.6296e-05 prot_P05413 [extracellular] + pmet_HMR_0292 [extracellular] -> cis-gondoic acid [cytosol] | several | - | FABP3 | -
HMR_0295 | ATP [cytosol] + cis-gondoic acid [cytosol] + H2O [cytosol] -> ADP [cytosol] + cis-gondoic acid [extracellular] + Pi [cytosol] | several | - | ABCA1 | -
(No2) | 4.6296e-05 prot_Q6PCB7 [extracellular] + pmet_HMR_0292 [extracellular] -> cis-gondoic acid [cytosol] | several | - | SLC27A1 | -
(No3) | 4.6296e-05 prot_P16671 [extracellular] + pmet_HMR_0292 [extracellular] -> cis-gondoic acid [cytosol] | several | - | CD36 | -
(No4) | 4.6296e-05 prot_Q5K4L6 [extracellular] + pmet_HMR_0292 [extracellular] -> cis-gondoic acid [cytosol] | several | - | SLC27A3 | -
(No5) | 4.6296e-05 prot_P07148 [extracellular] + pmet_HMR_0292 [extracellular] -> cis-gondoic acid [cytosol] | several | - | FABP1 | -
(No6) | 4.6296e-05 prot_Q01469 [extracellular] + pmet_HMR_0292 [extracellular] -> cis-gondoic acid [cytosol] | several | - | FABP5 | -
(No7) | 4.6296e-05 prot_Q6P1M0 [extracellular] + pmet_HMR_0292 [extracellular] -> cis-gondoic acid [cytosol] | several | - | SLC27A4 | -
(No8) | 4.6296e-05 prot_P15090 [extracellular] + pmet_HMR_0292 [extracellular] -> cis-gondoic acid [cytosol] | several | - | FABP4 | -
(arm) | cis-vaccenic acid -> pmet_HMR_0258 | extracellular | - | FABP3 or SLC27A1 or CD36 or SLC27A3 or FABP1 or FABP5 or SLC27A4 or FABP4 | -
(No1) | 4.6296e-05 prot_P05413 [extracellular] + pmet_HMR_0258 [extracellular] -> cis-vaccenic acid [cytosol] | several | - | FABP3 | -
HMR 0261 | ATP [cytosol] + cis-vaccenic acid [cytosol] + H2O [cytosol] -> ADP [cytosol] + cis-vaccenic acid [extracellular] + Pi [cytosol] | several | - | ABCA1 | -
(No2) | 4.6296e-05 prot_Q6PCB7 [extracellular] + pmet_HMR_0258 [extracellular] -> cis-vaccenic acid [cytosol] | several | - | SLC27A1 | -
(No3) | 4.6296e-05 prot_P16671 [extracellular] + pmet_HMR_0258 [extracellular] -> cis-vaccenic acid [cytosol] | several | - | CD36 | -
(No4) | 4.6296e-05 prot_Q5K4L6 [extracellular] + pmet_HMR_0258 [extracellular] -> cis-vaccenic acid [cytosol] | several | - | SLC27A3 | -
(No5) | 4.6296e-05 prot_P07148 [extracellular] + pmet_HMR_0258 [extracellular] -> cis-vaccenic acid [cytosol] | several | - | FABP1 | -
(No6) | 4.6296e-05 prot_Q01469 [extracellular] + pmet_HMR_0258 [extracellular] -> cis-vaccenic acid [cytosol] | several | - | FABP5 | -
(No7) | 4.6296e-05 prot_Q6P1M0 [extracellular] + pmet_HMR_0258 [extracellular] -> cis-vaccenic acid [cytosol] | several | - | SLC27A4 | -
(No8) | 4.6296e-05 prot_P15090 [extracellular] + pmet_HMR_0258 [extracellular] -> cis-vaccenic acid [cytosol] | several | - | FABP4 | -
(arm) | DHA -> pmet_HMR_0376 | extracellular | - | FABP3 or SLC27A1 or CD36 or SLC27A3 or FABP1 or FABP5 or SLC27A4 or FABP4 | -
(No1) | 4.6296e-05 prot_P05413 [extracellular] + pmet_HMR_0376 [extracellular] -> DHA [cytosol] | several | - | FABP3 | -
HMR_0379 | ATP [cytosol] + DHA [cytosol] + H2O [cytosol] -> ADP [cytosol] + DHA [extracellular] + Pi [cytosol] | several | - | ABCA1 | -
(arm) | DHA + Na+ -> pmet_HMR_8945 | extracellular | - | SLC27A1 or SLC27A3 or SLC27A4 | -
(No1) | 4.6296e-05 prot_Q6PCB7 [extracellular] + pmet_HMR_8945 [extracellular] -> DHA [cytosol] + Na+ [cytosol] | several | - | SLC27A1 | -
(No2) | 4.6296e-05 prot_Q5K4L6 [extracellular] + pmet_HMR_8945 [extracellular] -> DHA [cytosol] + Na+ [cytosol] | several | - | SLC27A3 | -
(No3) | 4.6296e-05 prot_Q6P1M0 [extracellular] + pmet_HMR_8945 [extracellular] -> DHA [cytosol] + Na+ [cytosol] | several | - | SLC27A4 | -
(No2) | 4.6296e-05 prot_Q6PCB7 [extracellular] + pmet_HMR_0376 [extracellular] -> DHA [cytosol] | several | - | SLC27A1 | -
(No3) | 4.6296e-05 prot_P16671 [extracellular] + pmet_HMR_0376 [extracellular] -> DHA [cytosol] | several | - | CD36 | -
(No4) | 4.6296e-05 prot_Q5K4L6 [extracellular] + pmet_HMR_0376 [extracellular] -> DHA [cytosol] | several | - | SLC27A3 | -
(No5) | 4.6296e-05 prot_P07148 [extracellular] + pmet_HMR_0376 [extracellular] -> DHA [cytosol] | several | - | FABP1 | -
(No6) | 4.6296e-05 prot_Q01469 [extracellular] + pmet_HMR_0376 [extracellular] -> DHA [cytosol] | several | - | FABP5 | -
(No7) | 4.6296e-05 prot_Q6P1M0 [extracellular] + pmet_HMR_0376 [extracellular] -> DHA [cytosol] | several | - | SLC27A4 | -
(No8) | 4.6296e-05 prot_P15090 [extracellular] + pmet_HMR_0376 [extracellular] -> DHA [cytosol] | several | - | FABP4 | -
(arm) | dihomo-gamma-linolenate -> pmet_HMR_0404 | extracellular | - | FABP3 or SLC27A1 or CD36 or SLC27A3 or FABP1 or FABP5 or SLC27A4 or FABP4 | -
(No1) | 4.6296e-05 prot_P05413 [extracellular] + pmet_HMR_0404 [extracellular] -> dihomo-gamma-linolenate [cytosol] | several | - | FABP3 | -
HMR_0407 | ATP [cytosol] + dihomo-gamma-linolenate [cytosol] + H2O [cytosol] -> ADP [cytosol] + dihomo-gamma-linolenate [extracellular] + Pi [cytosol] | several | - | ABCA1 | -
(No2) | 4.6296e-05 prot_Q6PCB7 [extracellular] + pmet_HMR_0404 [extracellular] -> dihomo-gamma-linolenate [cytosol] | several | - | SLC27A1 | -
(No3) | 4.6296e-05 prot_P16671 [extracellular] + pmet_HMR_0404 [extracellular] -> dihomo-gamma-linolenate [cytosol] | several | - | CD36 | -
(No4) | 4.6296e-05 prot_Q5K4L6 [extracellular] + pmet_HMR_0404 [extracellular] -> dihomo-gamma-linolenate [cytosol] | several | - | SLC27A3 | -
(No5) | 4.6296e-05 prot_P07148 [extracellular] + pmet_HMR_0404 [extracellular] -> dihomo-gamma-linolenate [cytosol] | several | - | FABP1 | -
(No6) | 4.6296e-05 prot_Q01469 [extracellular] + pmet_HMR_0404 [extracellular] -> dihomo-gamma-linolenate [cytosol] | several | - | FABP5 | -
(No7) | 4.6296e-05 prot_Q6P1M0 [extracellular] + pmet_HMR_0404 [extracellular] -> dihomo-gamma-linolenate [cytosol] | several | - | SLC27A4 | -
(No8) | 4.6296e-05 prot_P15090 [extracellular] + pmet_HMR_0404 [extracellular] -> dihomo-gamma-linolenate [cytosol] | several | - | FABP4 | -
(arm) | DPA -> pmet_HMR_0364 | extracellular | - | FABP3 or SLC27A1 or CD36 or SLC27A3 or FABP1 or FABP5 or SLC27A4 or FABP4 | -
(No1) | 4.6296e-05 prot_P05413 [extracellular] + pmet_HMR_0364 [extracellular] -> DPA [cytosol] | several | - | FABP3 | -
HMR 0367 | ATP [cytosol] + DPA [cytosol] + H2O [cytosol] -> ADP [cytosol] + DPA [extracellular] + Pi [cytosol] | several | - | ABCA1 | -
(No2) | 4.6296e-05 prot_Q6PCB7 [extracellular] + pmet_HMR_0364 [extracellular] -> DPA [cytosol] | several | - | SLC27A1 | -
(No3) | 4.6296e-05 prot_P16671 [extracellular] + pmet_HMR_0364 [extracellular] -> DPA [cytosol] | several | - | CD36 | -
(No4) | 4.6296e-05 prot_Q5K4L6 [extracellular] + pmet_HMR_0364 [extracellular] -> DPA [cytosol] | several | - | SLC27A3 | -
(No5) | 4.6296e-05 prot_P07148 [extracellular] + pmet_HMR_0364 [extracellular] -> DPA [cytosol] | several | - | FABP1 | -
(No6) | 4.6296e-05 prot_Q01469 [extracellular] + pmet_HMR_0364 [extracellular] -> DPA [cytosol] | several | - | FABP5 | -
(No7) | 4.6296e-05 prot_Q6P1M0 [extracellular] + pmet_HMR_0364 [extracellular] -> DPA [cytosol] | several | - | SLC27A4 | -
(No8) | 4.6296e-05 prot_P15090 [extracellular] + pmet_HMR_0364 [extracellular] -> DPA [cytosol] | several | - | FABP4 | -
(arm) | eicosanoate -> pmet_HMR_0282 | extracellular | - | FABP3 or SLC27A1 or CD36 or SLC27A3 or FABP1 or FABP5 or SLC27A4 or FABP4 | -
(No1) | 4.6296e-05 prot_P05413 [extracellular] + pmet_HMR_0282 [extracellular] -> eicosanoate [cytosol] | several | - | FABP3 | -
HMR 0287 | ATP [cytosol] + eicosanoate [cytosol] + H2O [cytosol] -> ADP [cytosol] + eicosanoate [extracellular] + Pi [cytosol] | several | - | ABCA1 | -
(arm) | eicosanoate + Na+ -> pmet_HMR_8942 | extracellular | - | SLC27A1 or SLC27A3 or SLC27A4 | -
(No1) | 4.6296e-05 prot_Q6PCB7 [extracellular] + pmet_HMR_8942 [extracellular] -> eicosanoate [cytosol] + Na+ [cytosol] | several | - | SLC27A1 | -
(No2) | 4.6296e-05 prot_Q5K4L6 [extracellular] + pmet_HMR_8942 [extracellular] -> eicosanoate [cytosol] + Na+ [cytosol] | several | - | SLC27A3 | -
(No3) | 4.6296e-05 prot_Q6P1M0 [extracellular] + pmet_HMR_8942 [extracellular] -> eicosanoate [cytosol] + Na+ [cytosol] | several | - | SLC27A4 | -
(No2) | 4.6296e-05 prot_Q6PCB7 [extracellular] + pmet_HMR_0282 [extracellular] -> eicosanoate [cytosol] | several | - | SLC27A1 | -
(No3) | 4.6296e-05 prot_P16671 [extracellular] + pmet_HMR_0282 [extracellular] -> eicosanoate [cytosol] | several | - | CD36 | -
(No4) | 4.6296e-05 prot_Q5K4L6 [extracellular] + pmet_HMR_0282 [extracellular] -> eicosanoate [cytosol] | several | - | SLC27A3 | -
(No5) | 4.6296e-05 prot_P07148 [extracellular] + pmet_HMR_0282 [extracellular] -> eicosanoate [cytosol] | several | - | FABP1 | -
(No6) | 4.6296e-05 prot_Q01469 [extracellular] + pmet_HMR_0282 [extracellular] -> eicosanoate [cytosol] | several | - | FABP5 | -
(No7) | 4.6296e-05 prot_Q6P1M0 [extracellular] + pmet_HMR_0282 [extracellular] -> eicosanoate [cytosol] | several | - | SLC27A4 | -
(No8) | 4.6296e-05 prot_P15090 [extracellular] + pmet_HMR_0282 [extracellular] -> eicosanoate [cytosol] | several | - | FABP4 | -
(arm) | elaidate -> pmet_HMR_0266 | extracellular | - | FABP3 or SLC27A1 or CD36 or SLC27A3 or FABP1 or FABP5 or SLC27A4 or FABP4 | -
(No1) | 4.6296e-05 prot_P05413 [extracellular] + pmet_HMR_0266 [extracellular] -> elaidate [cytosol] | several | - | FABP3 | -
HMR_0269 | ATP [cytosol] + elaidate [cytosol] + H2O [cytosol] -> ADP [cytosol] + elaidate [extracellular] + Pi [cytosol] | several | - | ABCA1 | -
(No2) | 4.6296e-05 prot_Q6PCB7 [extracellular] + pmet_HMR_0266 [extracellular] -> elaidate [cytosol] | several | - | SLC27A1 | -
(No3) | 4.6296e-05 prot_P16671 [extracellular] + pmet_HMR_0266 [extracellular] -> elaidate [cytosol] | several | - | CD36 | -
(No4) | 4.6296e-05 prot_Q5K4L6 [extracellular] + pmet_HMR_0266 [extracellular] -> elaidate [cytosol] | several | - | SLC27A3 | -
(No5) | 4.6296e-05 prot_P07148 [extracellular] + pmet_HMR_0266 [extracellular] -> elaidate [cytosol] | several | - | FABP1 | -
(No6) | 4.6296e-05 prot_Q01469 [extracellular] + pmet_HMR_0266 [extracellular] -> elaidate [cytosol] | several | - | FABP5 | -
(No7) | 4.6296e-05 prot_Q6P1M0 [extracellular] + pmet_HMR_0266 [extracellular] -> elaidate [cytosol] | several | - | SLC27A4 | -
(No8) | 4.6296e-05 prot_P15090 [extracellular] + pmet_HMR_0266 [extracellular] -> elaidate [cytosol] | several | - | FABP4 | -
(arm) | EPA -> pmet_HMR_0360 | extracellular | - | FABP3 or SLC27A1 or CD36 or SLC27A3 or FABP1 or FABP5 or SLC27A4 or FABP4 | -
(No1) | 4.6296e-05 prot_P05413 [extracellular] + pmet_HMR_0360 [extracellular] -> EPA [cytosol] | several | - | FABP3 | -
HMR 0363 | ATP [cytosol] + EPA [cytosol] + H2O [cytosol] -> ADP [cytosol] + EPA [extracellular] + Pi [cytosol] | several | - | ABCA1 | -
(No2) | 4.6296e-05 prot_Q6PCB7 [extracellular] + pmet_HMR_0360 [extracellular] -> EPA [cytosol] | several | - | SLC27A1 | -
(No3) | 4.6296e-05 prot_P16671 [extracellular] + pmet_HMR_0360 [extracellular] -> EPA [cytosol] | several | - | CD36 | -
(No4) | 4.6296e-05 prot_Q5K4L6 [extracellular] + pmet_HMR_0360 [extracellular] -> EPA [cytosol] | several | - | SLC27A3 | -
(No5) | 4.6296e-05 prot_P07148 [extracellular] + pmet_HMR_0360 [extracellular] -> EPA [cytosol] | several | - | FABP1 | -
(No6) | 4.6296e-05 prot_Q01469 [extracellular] + pmet_HMR_0360 [extracellular] -> EPA [cytosol] | several | - | FABP5 | -
(No7) | 4.6296e-05 prot_Q6P1M0 [extracellular] + pmet_HMR_0360 [extracellular] -> EPA [cytosol] | several | - | SLC27A4 | -
(No8) | 4.6296e-05 prot_P15090 [extracellular] + pmet_HMR_0360 [extracellular] -> EPA [cytosol] | several | - | FABP4 | -
(arm) | gamma-linolenate -> pmet_HMR_0400 | extracellular | - | FABP3 or SLC27A1 or CD36 or SLC27A3 or FABP1 or FABP5 or SLC27A4 or FABP4 | -
(No1) | 4.6296e-05 prot_P05413 [extracellular] + pmet_HMR_0400 [extracellular] -> gamma-linolenate [cytosol] | several | - | FABP3 | -
HMR_0403 | ATP [cytosol] + gamma-linolenate [cytosol] + H2O [cytosol] -> ADP [cytosol] + gamma-linolenate [extracellular] + Pi [cytosol] | several | - | ABCA1 | -
(No2) | 4.6296e-05 prot_Q6PCB7 [extracellular] + pmet_HMR_0400 [extracellular] -> gamma-linolenate [cytosol] | several | - | SLC27A1 | -
(No3) | 4.6296e-05 prot_P16671 [extracellular] + pmet_HMR_0400 [extracellular] -> gamma-linolenate [cytosol] | several | - | CD36 | -
(No4) | 4.6296e-05 prot_Q5K4L6 [extracellular] + pmet_HMR_0400 [extracellular] -> gamma-linolenate [cytosol] | several | - | SLC27A3 | -
(No5) | 4.6296e-05 prot_P07148 [extracellular] + pmet_HMR_0400 [extracellular] -> gamma-linolenate [cytosol] | several | - | FABP1 | -
(No6) | 4.6296e-05 prot_Q01469 [extracellular] + pmet_HMR_0400 [extracellular] -> gamma-linolenate [cytosol] | several | - | FABP5 | -
(No7) | 4.6296e-05 prot_Q6P1M0 [extracellular] + pmet_HMR_0400 [extracellular] -> gamma-linolenate [cytosol] | several | - | SLC27A4 | -
(No8) | 4.6296e-05 prot_P15090 [extracellular] + pmet_HMR_0400 [extracellular] -> gamma-linolenate [cytosol] | several | - | FABP4 | -
(arm) | henicosanoic acid -> pmet_HMR_0308 | extracellular | - | FABP3 or SLC27A1 or CD36 or SLC27A3 or FABP1 or FABP5 or SLC27A4 or FABP4 | -
(No1) | 4.6296e-05 prot_P05413 [extracellular] + pmet_HMR_0308 [extracellular] -> henicosanoic acid [cytosol] | several | - | FABP3 | -
HMR 0311 | ATP [cytosol] + H2O [cytosol] + henicosanoic acid [cytosol] -> ADP [cytosol] + henicosanoic acid [extracellular] + Pi [cytosol] | several | - | ABCA1 | -
(No2) | 4.6296e-05 prot_Q6PCB7 [extracellular] + pmet_HMR_0308 [extracellular] -> henicosanoic acid [cytosol] | several | - | SLC27A1 | -
(No3) | 4.6296e-05 prot_P16671 [extracellular] + pmet_HMR_0308 [extracellular] -> henicosanoic acid [cytosol] | several | - | CD36 | -
(No4) | 4.6296e-05 prot_Q5K4L6 [extracellular] + pmet_HMR_0308 [extracellular] -> henicosanoic acid [cytosol] | several | - | SLC27A3 | -
(No5) | 4.6296e-05 prot_P07148 [extracellular] + pmet_HMR_0308 [extracellular] -> henicosanoic acid [cytosol] | several | - | FABP1 | -
(No6) | 4.6296e-05 prot_Q01469 [extracellular] + pmet_HMR_0308 [extracellular] -> henicosanoic acid [cytosol] | several | - | FABP5 | -
(No7) | 4.6296e-05 prot_Q6P1M0 [extracellular] + pmet_HMR_0308 [extracellular] -> henicosanoic acid [cytosol] | several | - | SLC27A4 | -
(No8) | 4.6296e-05 prot_P15090 [extracellular] + pmet_HMR_0308 [extracellular] -> henicosanoic acid [cytosol] | several | - | FABP4 | -
(arm) | lauric acid -> pmet_HMR_0187 | extracellular | - | FABP3 or SLC27A1 or CD36 or SLC27A3 or FABP1 or FABP5 or SLC27A4 or FABP4 | -
(No1) | 4.6296e-05 prot_P05413 [extracellular] + pmet_HMR_0187 [extracellular] -> lauric acid [cytosol] | several | - | FABP3 | -
(arm) | ATP + H2O + lauric acid -> pmet_HMR_0190 | cytosol | - | CA9 or CA14 or NAE1 or ABCA1 or AP1G1 or CA5B or CA5A or CA13 | -
(No1) | 6.6138e-11 prot_Q16790 [extracellular] + pmet_HMR_0190 [cytosol] -> ADP [cytosol] + lauric acid [extracellular] + Pi [cytosol] | several | - | CA9 | -
(No2) | 6.6138e-11 prot_Q9ULX7 [extracellular] + pmet_HMR_0190 [cytosol] -> ADP [cytosol] + lauric acid [extracellular] + Pi [cytosol] | several | - | CA14 | -
(No3) | 6.6138e-11 prot_Q13564 [extracellular] + pmet_HMR_0190 [cytosol] -> ADP [cytosol] + lauric acid [extracellular] + Pi [cytosol] | several | - | NAE1 | -
(No4) | 6.6138e-11 prot_O95477 [extracellular] + pmet_HMR_0190 [cytosol] -> ADP [cytosol] + lauric acid [extracellular] + Pi [cytosol] | several | - | ABCA1 | -
(No5) | pmet_HMR_0190 [cytosol] + 6.6138e-11 prot_O43747 [extracellular] -> ADP [cytosol] + lauric acid [extracellular] + Pi [cytosol] | several | - | AP1G1 | -
(No6) | 6.6138e-11 prot_Q9Y2D0 [extracellular] + pmet_HMR_0190 [cytosol] -> ADP [cytosol] + lauric acid [extracellular] + Pi [cytosol] | several | - | CA5B | -
(No7) | 6.6138e-11 prot_P35218 [extracellular] + pmet_HMR_0190 [cytosol] -> ADP [cytosol] + lauric acid [extracellular] + Pi [cytosol] | several | - | CA5A | -
(No8) | 6.6138e-11 prot_Q8N1Q1 [extracellular] + pmet_HMR_0190 [cytosol] -> ADP [cytosol] + lauric acid [extracellular] + Pi [cytosol] | several | - | CA13 | -
(No2) | 4.6296e-05 prot_Q6PCB7 [extracellular] + pmet_HMR_0187 [extracellular] -> lauric acid [cytosol] | several | - | SLC27A1 | -
(No3) | 4.6296e-05 prot_P16671 [extracellular] + pmet_HMR_0187 [extracellular] -> lauric acid [cytosol] | several | - | CD36 | -
(No4) | 4.6296e-05 prot_Q5K4L6 [extracellular] + pmet_HMR_0187 [extracellular] -> lauric acid [cytosol] | several | - | SLC27A3 | -
(No5) | 4.6296e-05 prot_P07148 [extracellular] + pmet_HMR_0187 [extracellular] -> lauric acid [cytosol] | several | - | FABP1 | -
(No6) | 4.6296e-05 prot_Q01469 [extracellular] + pmet_HMR_0187 [extracellular] -> lauric acid [cytosol] | several | - | FABP5 | -
(No7) | 4.6296e-05 prot_Q6P1M0 [extracellular] + pmet_HMR_0187 [extracellular] -> lauric acid [cytosol] | several | - | SLC27A4 | -
(No8) | 4.6296e-05 prot_P15090 [extracellular] + pmet_HMR_0187 [extracellular] -> lauric acid [cytosol] | several | - | FABP4 | -
(arm) | lignocerate -> pmet_HMR_0330 | extracellular | - | FABP3 or SLC27A1 or CD36 or SLC27A3 or FABP1 or FABP5 or SLC27A4 or FABP4 | -
(No1) | 4.6296e-05 prot_P05413 [extracellular] + pmet_HMR_0330 [extracellular] -> lignocerate [cytosol] | several | - | FABP3 | -
HMR_0335 | ATP [cytosol] + H2O [cytosol] + lignocerate [cytosol] -> ADP [cytosol] + lignocerate [extracellular] + Pi [cytosol] | several | - | ABCA1 | -
(arm) | lignocerate + Na+ -> pmet_HMR_8946 | extracellular | - | SLC27A1 or SLC27A3 or SLC27A4 | -
(No1) | 4.6296e-05 prot_Q6PCB7 [extracellular] + pmet_HMR_8946 [extracellular] -> lignocerate [cytosol] + Na+ [cytosol] | several | - | SLC27A1 | -
(No2) | 4.6296e-05 prot_Q5K4L6 [extracellular] + pmet_HMR_8946 [extracellular] -> lignocerate [cytosol] + Na+ [cytosol] | several | - | SLC27A3 | -
(No3) | 4.6296e-05 prot_Q6P1M0 [extracellular] + pmet_HMR_8946 [extracellular] -> lignocerate [cytosol] + Na+ [cytosol] | several | - | SLC27A4 | -
(No2) | 4.6296e-05 prot_Q6PCB7 [extracellular] + pmet_HMR_0330 [extracellular] -> lignocerate [cytosol] | several | - | SLC27A1 | -
(No3) | 4.6296e-05 prot_P16671 [extracellular] + pmet_HMR_0330 [extracellular] -> lignocerate [cytosol] | several | - | CD36 | -
(No4) | 4.6296e-05 prot_Q5K4L6 [extracellular] + pmet_HMR_0330 [extracellular] -> lignocerate [cytosol] | several | - | SLC27A3 | -
(No5) | 4.6296e-05 prot_P07148 [extracellular] + pmet_HMR_0330 [extracellular] -> lignocerate [cytosol] | several | - | FABP1 | -
(No6) | 4.6296e-05 prot_Q01469 [extracellular] + pmet_HMR_0330 [extracellular] -> lignocerate [cytosol] | several | - | FABP5 | -
(No7) | 4.6296e-05 prot_Q6P1M0 [extracellular] + pmet_HMR_0330 [extracellular] -> lignocerate [cytosol] | several | - | SLC27A4 | -
(No8) | 4.6296e-05 prot_P15090 [extracellular] + pmet_HMR_0330 [extracellular] -> lignocerate [cytosol] | several | - | FABP4 | -
(arm) | linoleate -> pmet_HMR_0396 | extracellular | - | FABP3 or SLC27A1 or CD36 or SLC27A3 or FABP1 or FABP5 or SLC27A4 or FABP4 | -
(No1) | 4.6296e-05 prot_P05413 [extracellular] + pmet_HMR_0396 [extracellular] -> linoleate [cytosol] | several | - | FABP3 | -
HMR_0399 | ATP [cytosol] + H2O [cytosol] + linoleate [cytosol] -> ADP [cytosol] + linoleate [extracellular] + Pi [cytosol] | several | - | ABCA1 | -
(No2) | 4.6296e-05 prot_Q6PCB7 [extracellular] + pmet_HMR_0396 [extracellular] -> linoleate [cytosol] | several | - | SLC27A1 | -
(No3) | 4.6296e-05 prot_P16671 [extracellular] + pmet_HMR_0396 [extracellular] -> linoleate [cytosol] | several | - | CD36 | -
(No4) | 4.6296e-05 prot_Q5K4L6 [extracellular] + pmet_HMR_0396 [extracellular] -> linoleate [cytosol] | several | - | SLC27A3 | -
(No5) | 4.6296e-05 prot_P07148 [extracellular] + pmet_HMR_0396 [extracellular] -> linoleate [cytosol] | several | - | FABP1 | -
(No6) | 4.6296e-05 prot_Q01469 [extracellular] + pmet_HMR_0396 [extracellular] -> linoleate [cytosol] | several | - | FABP5 | -
(No7) | 4.6296e-05 prot_Q6P1M0 [extracellular] + pmet_HMR_0396 [extracellular] -> linoleate [cytosol] | several | - | SLC27A4 | -
(No8) | 4.6296e-05 prot_P15090 [extracellular] + pmet_HMR_0396 [extracellular] -> linoleate [cytosol] | several | - | FABP4 | -
(arm) | linolenate -> pmet_HMR_0348 | extracellular | - | FABP3 or SLC27A1 or CD36 or SLC27A3 or FABP1 or FABP5 or SLC27A4 or FABP4 | -
(No1) | 4.6296e-05 prot_P05413 [extracellular] + pmet_HMR_0348 [extracellular] -> linolenate [cytosol] | several | - | FABP3 | -
HMR_0351 | ATP [cytosol] + H2O [cytosol] + linolenate [cytosol] -> ADP [cytosol] + linolenate [extracellular] + Pi [cytosol] | several | - | ABCA1 | -
(No2) | 4.6296e-05 prot_Q6PCB7 [extracellular] + pmet_HMR_0348 [extracellular] -> linolenate [cytosol] | several | - | SLC27A1 | -
(No3) | 4.6296e-05 prot_P16671 [extracellular] + pmet_HMR_0348 [extracellular] -> linolenate [cytosol] | several | - | CD36 | -
(No4) | 4.6296e-05 prot_Q5K4L6 [extracellular] + pmet_HMR_0348 [extracellular] -> linolenate [cytosol] | several | - | SLC27A3 | -
(No5) | 4.6296e-05 prot_P07148 [extracellular] + pmet_HMR_0348 [extracellular] -> linolenate [cytosol] | several | - | FABP1 | -
(No6) | 4.6296e-05 prot_Q01469 [extracellular] + pmet_HMR_0348 [extracellular] -> linolenate [cytosol] | several | - | FABP5 | -
(No7) | 4.6296e-05 prot_Q6P1M0 [extracellular] + pmet_HMR_0348 [extracellular] -> linolenate [cytosol] | several | - | SLC27A4 | -
(No8) | 4.6296e-05 prot_P15090 [extracellular] + pmet_HMR_0348 [extracellular] -> linolenate [cytosol] | several | - | FABP4 | -
(arm) | margaric acid -> pmet_HMR_0236 | extracellular | - | FABP3 or SLC27A1 or CD36 or SLC27A3 or FABP1 or FABP5 or SLC27A4 or FABP4 | -
(No1) | 4.6296e-05 prot_P05413 [extracellular] + pmet_HMR_0236 [extracellular] -> margaric acid [cytosol] | several | - | FABP3 | -
HMR 0239 | ATP [cytosol] + H2O [cytosol] + margaric acid [cytosol] -> ADP [cytosol] + margaric acid [extracellular] + Pi [cytosol] | several | - | ABCA1 | -
(No2) | 4.6296e-05 prot_Q6PCB7 [extracellular] + pmet_HMR_0236 [extracellular] -> margaric acid [cytosol] | several | - | SLC27A1 | -
(No3) | 4.6296e-05 prot_P16671 [extracellular] + pmet_HMR_0236 [extracellular] -> margaric acid [cytosol] | several | - | CD36 | -
(No4) | 4.6296e-05 prot_Q5K4L6 [extracellular] + pmet_HMR_0236 [extracellular] -> margaric acid [cytosol] | several | - | SLC27A3 | -
(No5) | 4.6296e-05 prot_P07148 [extracellular] + pmet_HMR_0236 [extracellular] -> margaric acid [cytosol] | several | - | FABP1 | -
(No6) | 4.6296e-05 prot_Q01469 [extracellular] + pmet_HMR_0236 [extracellular] -> margaric acid [cytosol] | several | - | FABP5 | -
(No7) | 4.6296e-05 prot_Q6P1M0 [extracellular] + pmet_HMR_0236 [extracellular] -> margaric acid [cytosol] | several | - | SLC27A4 | -
(No8) | 4.6296e-05 prot_P15090 [extracellular] + pmet_HMR_0236 [extracellular] -> margaric acid [cytosol] | several | - | FABP4 | -
(arm) | mead acid -> pmet_HMR_0304 | extracellular | - | FABP3 or SLC27A1 or CD36 or SLC27A3 or FABP1 or FABP5 or SLC27A4 or FABP4 | -
(No1) | 4.6296e-05 prot_P05413 [extracellular] + pmet_HMR_0304 [extracellular] -> mead acid [cytosol] | several | - | FABP3 | -
HMR 0307 | ATP [cytosol] + H2O [cytosol] + mead acid [cytosol] -> ADP [cytosol] + mead acid [extracellular] + Pi [cytosol] | several | - | ABCA1 | -
(No2) | 4.6296e-05 prot_Q6PCB7 [extracellular] + pmet_HMR_0304 [extracellular] -> mead acid [cytosol] | several | - | SLC27A1 | -
(No3) | 4.6296e-05 prot_P16671 [extracellular] + pmet_HMR_0304 [extracellular] -> mead acid [cytosol] | several | - | CD36 | -
(No4) | 4.6296e-05 prot_Q5K4L6 [extracellular] + pmet_HMR_0304 [extracellular] -> mead acid [cytosol] | several | - | SLC27A3 | -
(No5) | 4.6296e-05 prot_P07148 [extracellular] + pmet_HMR_0304 [extracellular] -> mead acid [cytosol] | several | - | FABP1 | -
(No6) | 4.6296e-05 prot_Q01469 [extracellular] + pmet_HMR_0304 [extracellular] -> mead acid [cytosol] | several | - | FABP5 | -
(No7) | 4.6296e-05 prot_Q6P1M0 [extracellular] + pmet_HMR_0304 [extracellular] -> mead acid [cytosol] | several | - | SLC27A4 | -
(No8) | 4.6296e-05 prot_P15090 [extracellular] + pmet_HMR_0304 [extracellular] -> mead acid [cytosol] | several | - | FABP4 | -
HMR 0019 | cholesterol-ester pool [extracellular] -> cholesterol-ester pool [lysosome] | several | - | SCARB1 | -
HMR_0440 | phytanic acid [extracellular] -> phytanic acid [cytosol] | several | - | - | -
HMR_1082 | leukotriene C4 [cytosol] -> leukotriene C4 [extracellular] | several | - | ABCC1 | -
HMR_3858 | D-lactate [extracellular] + H+ [extracellular] -> D-lactate [cytosol] + H+ [cytosol] | several | - | SLC16A6 or SLC16A3 or SLC16A1 or SLC16A4 or SLC16A5 | -
HMR_4691 | 4-aminobutyrate [extracellular] + 2 Na+ [extracellular] -> 4-aminobutyrate [cytosol] + 2 Na+ [cytosol] | several | - | SLC6A12 or SLC6A11 | -
HMR_4721 | Na+ [extracellular] + pantothenate [extracellular] -> Na+ [cytosol] + pantothenate [cytosol] | several | - | SLC5A6 | -
HMR_4873 | NH3 [cytosol] -> NH3 [extracellular] | several | - | RHAG | -
HMR_4885 | H2O [cytosol] -> H2O [extracellular] | several | - | AQP3 | -
HMR_4896 | O2 [cytosol] -> O2 [extracellular] | several | - | - | -
HMR_4910 | 3 Na+ [extracellular] + Pi [extracellular] -> 3 Na+ [cytosol] + Pi [cytosol] | several | - | SLC17A2 | -
HMR_4911 | 3 Na+ [extracellular] + 2 Pi [extracellular] -> 3 Na+ [cytosol] + 2 Pi [cytosol] | several | - | SLC20A1 or SLC20A2 | -
HMR_4912 | 2 Na+ [extracellular] + Pi [extracellular] -> 2 Na+ [cytosol] + Pi [cytosol] | several | - | SLC20A1 or SLC20A2 | -
HMR_4919 | CO2 [cytosol] -> CO2 [extracellular] | several | - | - | -
HMR_4938 | 3 Na+ [extracellular] + succinate [extracellular] -> 3 Na+ [cytosol] + succinate [cytosol] | several | - | SLC13A3 | -
HMR_4996 | glucosamine [extracellular] -> glucosamine [cytosol] | several | - | SLC2A1 or SLC2A2 or SLC2A4 | -
HMR_5021 | ascorbate [extracellular] + Na+ [extracellular] -> ascorbate [cytosol] + Na+ [cytosol] | several | - | SLC23A2 or SLC23A1 | -
HMR_5023 | NH4+ [cytosol] -> NH4+ [extracellular] | several | - | RHAG | -
HMR_5232 | HDL remnant [extracellular] -> HDL remnant [lysosome] | several | - | - | -
HMR_5237 | LDL remnant [extracellular] -> LDL remnant [lysosome] | several | - | - | -
HMR_5246 | chylomicron remnant [extracellular] -> chylomicron remnant [lysosome] | several | - | LDLR | -
HMR_5303 | ATP [cytosol] -> ATP [extracellular] | several | - | - | -
HMR_5328 | aspartate [extracellular] + Na+ [extracellular] -> aspartate [cytosol] + Na+ [cytosol] | several | - | SLC1A2 or SLC25A20 | -
HMR_5413 | H+ [extracellular] + Pi [extracellular] -> H+ [cytosol] + Pi [cytosol] | several | - | SLC20A1 or SLC20A2 | -
HMR_5430 | H+ [cytosol] + Na+ [extracellular] -> H+ [extracellular] + Na+ [cytosol] | several | - | SLC9A1 | -
HMR_5440 | bilirubin [extracellular] -> bilirubin [cytosol] | several | - | - | -
HMR_5442 | ATP [cytosol] + GSH [cytosol] + H2O [cytosol] -> ADP [cytosol] + GSH [extracellular] + Pi [cytosol] | several | - | ABCC5 | -
HMR_5447 | aspartate [extracellular] + H+ [extracellular] + K+ [cytosol] + 3 Na+ [extracellular] -> aspartate [cytosol] + H+ [cytosol] + K+ [extracellular] + 3 Na+ [cytosol] | several | - | SLC1A2 | -
HMR_5451 | 2 Na+ [extracellular] + taurine [extracellular] -> 2 Na+ [cytosol] + taurine [cytosol] | several | - | SLC6A6 | -
HMR_5994 | citrate [extracellular] + Na+ [extracellular] -> citrate [cytosol] + Na+ [cytosol] | several | - | SLC13A5 | -
HMR_5996 | citrate [extracellular] + 3 Na+ [extracellular] -> citrate [cytosol] + 3 Na+ [cytosol] | several | - | SLC7A6 or SLC13A3 | -
HMR_5997 | citrate [extracellular] + 4 Na+ [extracellular] -> citrate [cytosol] + 4 Na+ [cytosol] | several | - | SLC13A5 | -
HMR_6059 | H+ [extracellular] + thiamin [extracellular] -> H+ [cytosol] + thiamin [cytosol] | several | - | SLC19A2 | -
HMR_6247 | prostaglandin F2alpha [extracellular] -> prostaglandin F2alpha [cytosol] | several | - | SLC22A3 | -
HMR_6248 | estrone 3-sulfate [extracellular] -> estrone 3-sulfate [cytosol] | several | - | SLCO2B1 | -